GCA_003315195.1 (dienerlab/2026_strain_course): L-glutamine degradation I
Organism: an organism or community that the file does not name
4 reactions and 4 genes.

- H2O + L-Glutamine => NH3 + L-Glutamate in the cytosol. L-Glutamine amidohydrolase (EC 3.5.1.38, 3.5.1.1), encoded by QNRV01000001_1_42.
- H2O + L-Asparagine => NH3 + L-Aspartate in the cytosol. L-Asparagine amidohydrolase (EC 3.5.1.38, 3.5.1.1), encoded by QNRV01000001_1_42.
- L-Aspartate => NH3 + Fumarate in the cytosol. L-Aspartate ammonia-lyase (EC 4.3.1.1), encoded by QNRV01000001_1_42 or QNRV01000001_1_209 or QNRV01000004_1_26 or QNRV01000033_1_6.
- H2O + D-Glutamine => NH3 + D-Glutamate in the cytosol. D-Glutamine amidohydrolase (EC 3.5.1.38, 3.5.1.1), encoded by QNRV01000001_1_42.

Genes: QNRV01000001_1_42, QNRV01000001_1_209, QNRV01000004_1_26, QNRV01000033_1_6